Lactobacillus rhamnosus strain Lrh22 (Tjmoutinho/Lactobacillus): Riboflavin metabolism
Organism: Lacticaseibacillus rhamnosus
3 reactions and 2 genes.
The model file names no subsystems; reactions are grouped by the subsystem or pathway that their identifiers have in BiGG, VMH, KEGG or MetaCyc, so a group may be only a fragment of its pathway.

- ATP + Riboflavin <=> ADP + FMN + H+ in the cytosol. ATP:riboflavin 5'-phosphotransferase (EC 2.7.1.26), encoded by 47715_._144_._peg_._2987 and 47715_._144_._peg_._2987.
- ATP + FMN => PPi + FAD in the cytosol. ATP:FMN adenylyltransferase (EC 2.7.7.2), encoded by 47715_._144_._peg_._2987 and 47715_._144_._peg_._2987.
- H2O + H+ + 2,5-Diamino-6-(5'-phosphoribosylamino)-4-pyrimidineone => NH3 + 5-Amino-6--5-phosphoribosylaminouracil in the cytosol. 2,5-Diamino-6-hydroxy-4-(5-phosphoribosylamino)-pyrimidine 2-aminohydrolase (EC 3.5.4.26), encoded by 47715_._144_._peg_._2114.